AGORA2 Enterococcus faecalis B1138: Lysine metabolism
Organism: Enterococcus faecalis B1138
7 reactions and 6 genes.

- L-Aspartate 4-semialdehyde + Pyruvate <-> 4-hydroxy-tetrahydrodipicolinate + H2O + H+ in the cytosol. 4-hydroxy-tetrahydrodipicolinate synthase, encoded by 1157379.3.673.peg.
- 4-hydroxy-tetrahydrodipicolinate + H+ + NADH <-> H2O + NAD+ + 2,3,4,5-Tetrahydrodipicolinate in the cytosol. 4-hydroxy-tetrahydrodipicolinate reductase, encoded by 1157379.3.1030.peg.
- L-glutamate + H2O + H+ + 2,3,4,5-Tetrahydrodipicolinate -> LL-2,6-Diaminoheptanedioate + 2-Oxoglutarate in the cytosol. L,L-diaminopimelate aminotransferase (irreversible), encoded by 1157379.3.625.peg.
- LL-2,6-Diaminoheptanedioate <-> meso-2,6-Diaminoheptanedioate in the cytosol. diaminopimelate epimerase (EC 5.1.1.7), encoded by SO1_RS19760.
- 2-Oxoglutarate + N6-Acetyl-LL-2,6-diaminoheptanedioate <-> N Acetyl L 2 amino 6 oxopimelate + L-glutamate in the cytosol. Acetyl-L,L-diaminopimelate aminotransferase (EC 2.6.1.-), encoded by 1157379.3.626.peg.
- H2O + N6-Acetyl-LL-2,6-diaminoheptanedioate -> LL-2,6-Diaminoheptanedioate + Acetate in the cytosol. N-acetyl-L,L-diaminopimelate deacetylase irreversible, encoded by 1157379.3.3066_17.peg.
- H+ + L-lysine -> 1,5-Diaminopentane + CO2 in the cytosol. lysine decarboxylase (EC 4.1.1.18), no gene assigned.

Genes: 1157379.3.625.peg, 1157379.3.1030.peg, 1157379.3.673.peg, 1157379.3.626.peg, 1157379.3.3066_17.peg, SO1_RS19760